Cardiolipin Biosynthesis CL(i-12:0/18:2(9Z,11Z)/a-25:0/i-18:0)[rac] (SMP0353608)

Organism: Homo sapiens
Category: Metabolite Pathway / Metabolic

Description:
Cardiolipin (CL) is an important component of the inner mitochondrial membrane where it constitutes about 20% of the total lipid composition. It is essential for the optimal function of numerous enzymes that are involved in mitochondrial energy metabolism (Wikipedia). Cardiolipin biosynthesis occurs mainly in the mitochondria, but there also exists an alternative synthesis route for CDP-diacylglycerol that takes place in the endoplasmic reticulum. This second route may supplement this pathway. All membrane-localized enzymes are coloured dark green in the image. First, dihydroxyacetone phosphate (or glycerone phosphate) from glycolysis is used by the cytosolic enzyme glycerol-3-phosphate dehydrogenase [NAD(+)] to synthesize sn-glycerol 3-phosphate. Second, the mitochondrial outer membrane enzyme glycerol-3-phosphate acyltransferase esterifies an acyl-group to the sn-1 position of sn-glycerol 3-phosphate to form 1-acyl-sn-glycerol 3-phosphate (lysophosphatidic acid or LPA). Third, the enzyme 1-acyl-sn-glycerol-3-phosphate acyltransferase converts LPA into phosphatidic acid (PA or 1,2-diacyl-sn-glycerol 3-phosphate) by esterifying an acyl-group to the sn-2 position of the glycerol backbone. PA is then transferred to the inner mitochondrial membrane to continue cardiolipin synthesis. Fourth, magnesium-dependent phosphatidate cytidylyltransferase catalyzes the conversion of PA into CDP-diacylglycerol. Fifth, CDP-diacylglycerol--glycerol-3-phosphate 3-phosphatidyltransferase synthesizes phosphatidylglycerophosphate (PGP). Sixth, phosphatidylglycerophosphatase and protein-tyrosine phosphatase dephosphorylates PGP to form phosphatidylglycerol (PG). Last, cardiolipin synthase catalyzes the synthesis of cardiolipin by transferring a phosphatidyl group from a second CDP-diacylglycerol to PG. It requires a divalent metal cation cofactor.

Reactions among these elements:
1. Dihydroxyacetone phosphate + NADH => Glycerol 3-phosphate + NAD; catalysed by Glycerol-3-phosphate dehydrogenase [NAD(+)], cytoplasmic (GPD1)
2. Isododecanoyl-CoA + Glycerol 3-phosphate => Coenzyme A + LysoPA(i-12:0/0:0); catalysed by Glycerol-3-phosphate acyltransferase (GPAM)
3. LysoPA(i-12:0/0:0) + (9Z,11Z)-Octadecadienoyl-CoA => PA(i-12:0/18:2(9Z,11Z)) + Coenzyme A; catalysed by 1-Acyl-sn-glycerol-3-phosphate acyltransferase epsilon (AGPAT5)
4. Cytidine triphosphate + PA(i-12:0/18:2(9Z,11Z)) => Pyrophosphate + CDP-DG(i-12:0/18:2(9Z,11Z)); catalysed by Phosphatidate cytidylyltransferase 2 (CDS2)
5. CDP-DG(i-12:0/18:2(9Z,11Z)) + Glycerol 3-phosphate => PGP(i-12:0/18:2(9Z,11Z)) + Cytidine monophosphate; catalysed by CDP-diacylglycerol--glycerol-3-phosphate 3-phosphatidyltransferase, mitochondrial (PGS1)

Proteins:
Glycerol-3-phosphate dehydrogenase [NAD(+)], cytoplasmic (GPD1, P21695); 1-Acyl-sn-glycerol-3-phosphate acyltransferase epsilon (AGPAT5, Q9NUQ2); Phosphatidate cytidylyltransferase 2 (CDS2, O95674); CDP-diacylglycerol--glycerol-3-phosphate 3-phosphatidyltransferase, mitochondrial (PGS1, Q32NB8); Phosphatidylglycerophosphatase and protein-tyrosine phosphatase 1 (PTPMT1, Q8WUK0); Cardiolipin synthase (CRLS1, Q9UJA2); Glycerol-3-phosphate acyltransferase

Genes in the diagram:
GPAM

Metabolites:
(9Z,11Z)-Octadecadienoyl-CoA; CDP-DG(a-25:0/i-18:0); CDP-DG(i-12:0/18:2(9Z,11Z)); Coenzyme A; Cytidine monophosphate; Cytidine triphosphate; Dihydroxyacetone phosphate; Glycerol 3-phosphate; Hydrogen Ion; Isododecanoyl-CoA; LysoPA(i-12:0/0:0); NAD; NADH; PA(i-12:0/18:2(9Z,11Z)); PG(16:0/16:0); PGP(i-12:0/18:2(9Z,11Z)); Phosphate; Pyrophosphate; Water

References:
PMID 16678169, PMID 21173190, PMID 22409430, PMID 16460752, PMID 24549054, PMID 7772607, PMID 14702039, PMID 17974005